Aminoacyl-tRNA biosynthesis in Streptococcus pyogenes STAB902
Subsystem of 1437007.3 (emmamglass/Bacterial_Pathogens_GENRE_Database), a genome-scale metabolic model of Streptococcus pyogenes STAB902. It holds 21 reactions and 31 genes.
The model file names no subsystems; reactions are grouped by the subsystem or pathway that their identifiers have in BiGG, VMH, KEGG or MetaCyc, so a group may be only a fragment of its pathway.
Identifiers like gxl:H845_2502 are KEGG genes, often of other species, which seem to stand in for this genome's matching genes.

reaction | equation | compartment | EC | gene rule | PMID
Isoleucyl-tRNA synthetase | tRNA(Ile) + ATP + L-Isoleucine <-> L-Isoleucyl-tRNA(Ile) + PPi + AMP + H+ | cytosol | 6.1.1.5 | gxl:H845_2502 or spg:SpyM3_1166 | -
Asparaginyl-Trna Synthetase, Miotchondrial | tRNA(Asn) + ATP + L-Asparagine <-> Asn-tRNA(Asn) + PPi + AMP + H+ | cytosol | 6.1.1.22 | spy:SPy_0651 | -
Asp-tRNA(Asn):L-glutamine amido-ligase (ADP-forming) | ADP + Phosphate + L-Glutamate + 2 H+ + Asn-tRNA(Asn) <-> Asp-tRNA(Asn) + H2O + ATP + L-Glutamine | cytosol | 6.3.5.6 | spg:SpyM3_1539 or spg:SpyM3_1540 or spy:SPy_1772 | -
Glu-Trna(Gln):L-Glutamine Amido-Ligase(Adp-Forming) | H2O + ATP + L-Glutamine + Glu-tRNA(Gln) <-> Gln-tRNA(Gln) + ADP + Phosphate + L-Glutamate + H+ | cytosol | 6.3.5.7 | spg:SpyM3_1539 or spg:SpyM3_1540 or spy:SPy_1772 | -
Glutamate-Trna Ligase (Glutamyl-Trna Synthetase) (Glurs), Putative | tRNA(Gln) + ATP + L-Glutamate <-> Glu-tRNA(Gln) + PPi + AMP | cytosol | 6.1.1.24 | spg:SpyM3_0170 | -
L-Serine:tRNA(Ser) ligase (AMP-forming) | tRNA(Ser) + ATP + L-Serine <-> L-Seryl-tRNA(Ser) + PPi + AMP + 2 H+ | cytosol | 6.1.1.11 | spg:SpyM3_1516 | -
L-Methionine:tRNAMet ligase (AMP-forming) | tRNA(Met) + ATP + L-Methionine <-> PPi + AMP + H+ + L-Methionyl-tRNA | cytosol | 6.1.1.10 | spg:SpyM3_0300 | -
L-Tryptophan -tRNA(Trp) ligase (AMP-forming) | L-Tryptophan + tRNA(Trp) + ATP <-> L-Tryptophanyl-tRNA(Trp) + PPi + AMP + H+ | cytosol | 6.1.1.2 | spm:spyM18_2245 | -
Glycine:tRNA(Gly) ligase (AMP-forming) | tRNA(Gly) + ATP + Glycine <-> Glycyl-tRNA(Gly) + PPi + AMP + H+ | cytosol | 6.1.1.14 | sps:SPs0395 or spg:SpyM3_1472 | -
L-Lysine:tRNALys ligase (AMP-forming) | tRNA(Lys) + ATP + L-Lysine <-> L-Lysyl-tRNA + PPi + AMP | cytosol | 6.1.1.6 | sng:SNE_A16900 or ahk:NCTC10172_01115 or spg:SpyM3_0420 | -
Histidyl-tRNA synthetase | tRNA(His) + ATP + L-Histidine <-> L-Histidyl-tRNA(His) + PPi + AMP + H+ | cytosol | 6.1.1.21 | spz:M5005_Spy0466 or spg:SpyM3_1815 | -
L-Phenylalanine:tRNA(Ala) ligase (AMP-forming) | tRNA(Phe) + ATP + L-Phenylalanine <-> L-Phenylalanyl-tRNA(Phe) + PPi + AMP + H+ | cytosol | 6.1.1.20 | spsy:AZE41_08045 or sps:SPs1348 or sps:SPs1347 | -
L-Tyrosine:tRNA(Tyr) ligase (AMP-forming) | tRNA(Tyr) + ATP + L-Tyrosine <-> L-Tyrosyl-tRNA(Tyr) + PPi + AMP + H+ | cytosol | 6.1.1.1 | mbc:MYB_02065 or spg:SpyM3_0073 | -
L-Cysteine:tRNA(Cys) ligase (AMP-forming) | tRNA(Cys) + ATP + L-Cysteine <-> L-Cysteinyl-tRNA(Cys) + PPi + AMP + H+ | cytosol | 6.1.1.16 | spg:SpyM3_1672 or mpu:MYPU_1770 | -
Aspartyl-tRNA synthetase | tRNA(Asp) + ATP + L-Aspartate <-> L-Aspartyl-tRNA(Asp) + PPi + AMP + H+ | cytosol | 6.1.1.12, 6.1.1.23 | spg:SpyM3_1814 | -
Arginyl-tRNA synthetase | L-Arginine + tRNA(Arg) + ATP <-> L-Arginyl-tRNA + PPi + AMP + H+ | cytosol | 6.1.1.19 | spg:SpyM3_1809 | -
L-Proline:tRNA(Pro) ligase (AMP-forming) | tRNA(Pro) + ATP + L-Proline <-> L-Prolyl-tRNA(Pro) + PPi + AMP + 2 H+ | cytosol | 6.1.1.15 | spg:SpyM3_1688 | -
L-Threonine:tRNA(Thr) ligase (AMP-forming) | L-Threonine + tRNA(Thr) + ATP <-> L-Threonyl-tRNA(Thr) + PPi + AMP + 2 H+ | cytosol | 6.1.1.3 | spg:SpyM3_0365 | -
L-Leucine:tRNA(Leu) ligase (AMP-forming) | tRNA(Leu) + ATP + L-Leucine <-> L-Leucyl-tRNA + PPi + AMP + H+ | cytosol | 6.1.1.4 | spg:SpyM3_0134 | -
Alanine---Trna Ligase | ATP + L-Alanine + tRNA(Ala) <-> PPi + AMP + H+ + L-Alanyl-tRNA | cytosol | 6.1.1.7 | sps:SPs0805 | -
L-Valine:tRNAVal ligase (AMP-forming) | tRNA(Val) + ATP + L-Valine <-> L-Valyl-tRNA(Val) + PPi + AMP + H+ | cytosol | 6.1.1.9 | spg:SpyM3_1273 | -